Pathway: Fatty acid degradation - Streptococcus agalactiae CJB111
KEGG pathway sagj00071
Organism: Streptococcus agalactiae CJB111 (Prokaryotes > Bacteria > Bacilli > Streptococcus)
Genes are placed on KEGG's reference pathway by orthology. The organism may not use every step.
Class: Metabolism > Lipid metabolism

## Reactions
* 3-Oxohexanoyl-CoA <=> Butanoyl-CoA + Acetyl-CoA. Acetyl-CoA + Butanoyl-CoA <=> CoA + 3-Oxohexanoyl-CoA (R01177, EC 2.3.1.9). Catalysed by acetyl-CoA C-acetyltransferase: ID870_06935.
* Acetoacetyl-CoA <=> Acetyl-CoA. 2 Acetyl-CoA <=> CoA + Acetoacetyl-CoA (R00238, EC 2.3.1.9). Catalysed by acetyl-CoA C-acetyltransferase: ID870_06935.
* Primary alcohol <=> Aldehyde. Primary alcohol + NAD+ <=> Aldehyde + NADH + H+ (R00623, EC 1.1.1.1). Catalysed by acetaldehyde dehydrogenase / alcohol dehydrogenase: adhE (ID870_09275); alcohol dehydrogenase, propanol-preferring: adhP (ID870_09270).
